Selenocompound metabolism in Arabidopsis thaliana
Subsystem of Model Exported from COBRA Toolbox (emilpaulitz/PCM), a genome-scale metabolic model of Arabidopsis thaliana. It holds 14 reactions and 13 genes.

1. Diffusion of selenate (analogously to SO4) (Tr_SeO4)
   Selenate [cytosol] <-> Selenate [chloroplast]

2. ATP:selenate adenylyltransferase (R04929), EC 2.7.7.4
   Adenosine 5-triphosphate + H+, proton + Selenate -> Diphosphate, Pyrophosphate + Adenylyl selenate  (chloroplast)
   Genes: APS3 or APS4 or APS1 or APS2
   Note: Imported from aragem model, gpr from Uniprot

3. hydrogen selenide:NADP+ oxidoreductase (R03596), EC 1.8.1.9
   3 NADPH + 5 H+, proton + Selenite -> 3 H2O, water + 3 NADP+ + Hydrogen selenide  (chloroplast)
   Genes: LOC117843241 or lcl_NC_048264.1_prot_XP_034579700.1_4742

4. Hydrogen-sulfide:ferredoxin oxidoreductase (R03600), EC 1.8.7.1
   3 H2O, water + 6 Oxidized ferredoxin + Hydrogen selenide <-> 8 H+, proton + 6 Reduced ferredoxin + Selenite  (chloroplast)
   Genes: LOC117848696

5. S-adenosyl-L-methionine:thiol S-methyltransferase (R04931), EC 2.1.1.9
   S-Adenosylmethionine + L-Selenocysteine <-> Adenosylhomocysteine + H+, proton + Se-Methyl-L-selenocysteine  (chloroplast)
   Genes: Q4VNK0

6. S-adenosyl-L-methionine:methaneselenol Se-methyltransferase (R09369), EC 2.1.1.-
   S-Adenosylmethionine + Methaneselenol <-> Adenosylhomocysteine + H+, proton + Dimethyl selenide  (chloroplast)

7. Se-methyl-L-selenocysteine methaneselenol-lyase (deaminating; pyruvate-forming) (R09366), EC 4.4.1.1, 4.4.1.13
   H2O, water + Se-Methyl-L-selenocysteine -> Ammonia + Pyruvate + Methaneselenol  (chloroplast)
   Genes: CBL

8. selenocystathionine L-homocysteine-lyase (deaminating) (R04941), EC 4.4.1.13
   H2O, water + L-Selenocystathionine -> Ammonia + Pyruvate + Selenohomocysteine  (chloroplast)
   Genes: CBL

9. Transport of Selenohomocysteine (Tr_SeHcys)
   Selenohomocysteine [chloroplast] -> Selenohomocysteine [cytosol]

10. O3-Acetyl-L-serine acetate-lyase (adding hydrogen sulfide) (R03601), EC 2.5.1.47
   O-Acetyl-L-serine + Hydrogen selenide -> Acetate + H+, proton + L-Selenocysteine  (chloroplast)
   Genes: LOC117857348 or LOC117857935 or lcl_NC_048267.1_prot_XP_034596753.1_720

11. plant cystathionine gamma-synthase (SeCTHS_h), EC 2.5.1.48
   O-Phosphohomoserine + L-Selenocysteine -> Orthophosphate + L-Selenocystathionine  (chloroplast)
   Genes: MTO1

Boundary reactions, cytosol, both ways: Selenate.

Boundary reactions, cytosol, leaves the system: Selenohomocysteine.

Boundary reactions, chloroplast, leaves the system: Dimethyl selenide.

Genes: LOC117843241, lcl_NC_048264.1_prot_XP_034579700.1_4742, LOC117848696, LOC117857348, LOC117857935, lcl_NC_048267.1_prot_XP_034596753.1_720, APS3, APS4, APS1, APS2, CBL, MTO1, Q4VNK0